One subsystem of AGORA2 Enterococcus faecalis B3286, a genome-scale metabolic model of Enterococcus faecalis B3286, version 2.01: 7 reactions and 2 genes.

- Fe2+ + Protoporphyrin -> 2 H+ + Protoheme in the cytosol. Ferrochelatase, Cytosol, encoded by SQ1_RS13845.
- L-Glutamate 1-semialdehyde <-> 5-Amino-4-oxopentanoate in the cytosol. glutamate-1-semialdehyde aminotransferase (EC 5.4.3.8), no gene assigned.
- 2 5-Amino-4-oxopentanoate -> 2 H2O + H+ + Porphobilinogen in the cytosol. Porphobilinogen Synthase (EC 4.2.1.24), no gene assigned.
- H2O + 4 Porphobilinogen -> Hydroxymethylbilane + 4 Ammonium in the cytosol. Hydroxymethylbilane Synthase (EC 2.5.1.61, 4.3.1.8), no gene assigned.
- Hydroxymethylbilane -> H2O + Uroporphyrinogen III in the cytosol. Uroporphyrinogen-Iii Synthase (EC 4.2.1.75), no gene assigned.
- 4 H+ + Uroporphyrinogen III -> 4 CO2 + Coproporphyrinogen III in the cytosol. Uroporphyrinogen Decarboxylase (Uroporphyrinogen Iii) (EC 4.1.1.37), no gene assigned.
- Coproporphyrinogen III + 2 H+ + O2 -> 2 CO2 + 2 H2O + Protoporphyrinogen IX in the cytosol. Coproporphyrinogen Oxidase (O2 Required) (EC 1.3.3.3), encoded by SQ1_RS10585.

Genes: SQ1_RS10585, SQ1_RS13845

Subsystem: Heme synthesis